One subsystem of blankName (saracardoso/Metabolic_Models), a genome-scale metabolic model of Homo sapiens: 19 reactions and 16 genes.

- FAD + linoleoyl-CoA => FADH2 + trans,cis,cis-2,9,12-octadecatrienoyl-CoA in the mitochondria. MAR03275 (EC 1.3.8.7, 1.3.8.8, 1.3.8.9, 1.3.99.-), encoded by ACADVL or ACADL or ACADM or ACAD9. PMID 8973539, 10407780, 11356167. MetaNetX MNXR125224.
- H2O + trans,cis,cis-2,9,12-octadecatrienoyl-CoA => (3S)-3-hydroxylinoleoyl-CoA in the mitochondria. MAR03277 (EC 4.2.1.17), encoded by HADHA and EHHADH and ECHS1. PMID 9920399, 10407780, 7923814, 9568246.
- (3S)-3-hydroxylinoleoyl-CoA + NAD+ => 3-oxolinoleoyl-CoA + H+ + NADH in the mitochondria. MAR03278 (EC 1.1.1.35, 1.1.1.211), encoded by HSD17B10 and HADHA and HADH. PMID 7846063.
- 3-oxolinoleoyl-CoA + CoA => acetyl-CoA + cis,cis-palmito-7,10-dienoyl-CoA in the mitochondria. MAR03279 (EC 2.3.1.16, 1.1.1.211), encoded by HADHA and HADHB and ACAA2. PMID 10407780, 9920399, 7923814, 9568246.
- cis,cis-palmito-7,10-dienoyl-CoA + FAD => FADH2 + trans,cis,cis-2,7,10-hexadecatrienoyl-CoA in the mitochondria. MAR03280 (EC 1.3.8.7, 1.3.8.8, 1.3.8.9, 1.3.99.-), encoded by ACADVL or ACADL or ACADM or ACAD9. PMID 8973539, 10407780, 11356167.
- H2O + trans,cis,cis-2,7,10-hexadecatrienoyl-CoA => (3S)-3-hydroxy-cis,cis-palmito-7,10-dienoyl-CoA in the mitochondria. MAR03281 (EC 4.2.1.17), encoded by HADHA and EHHADH and ECHS1. PMID 9920399, 9568246, 7923814, 10407780, 7775433, 10407780.
- (3S)-3-hydroxy-cis,cis-palmito-7,10-dienoyl-CoA + NAD+ => 3-oxo-cis,cis-7,10-hexadecadienoyl-CoA + H+ + NADH in the mitochondria. MAR03282 (EC 1.1.1.35, 1.1.1.211), encoded by HSD17B10 and HADHA and HADH. PMID 10407780, 7775433.
- 3-oxo-cis,cis-7,10-hexadecadienoyl-CoA + CoA => acetyl-CoA + cis,cis-myristo-5,8-dienoyl-CoA in the mitochondria. MAR03283 (EC 2.3.1.16, 1.1.1.211), encoded by HADHA and HADHB and ACAA2. PMID 10407780, 9568246, 7923814, 9920399, 7775433, 10407780.
- cis,cis-myristo-5,8-dienoyl-CoA + FAD => FADH2 + trans-2-cis,cis-5,8-tetradecatrienoyl-CoA in the mitochondria. MAR03284 (EC 1.3.8.7, 1.3.8.8, 1.3.8.9, 1.3.99.-), encoded by ACADVL or ACADL or ACADM or ACAD9. PMID 8973539, 10407780, 11356167. Closed in the default model.
- H2O + trans-2-cis,cis-5,8-tetradecatrienoyl-CoA => 3(S)-hydroxy-(5Z,8Z)-tetradecadienoyl-CoA in the mitochondria. MAR03285 (EC 4.2.1.17), encoded by HADHA and EHHADH and ECHS1.
- 3(S)-hydroxy-(5Z,8Z)-tetradecadienoyl-CoA + NAD+ => 3-oxo-cis,cis-5,8-tetradecadienoyl-CoA + H+ + NADH in the mitochondria. MAR03286 (EC 1.1.1.35, 1.1.1.211), encoded by HSD17B10 and HADHA and HADH.
- 3-oxo-cis,cis-5,8-tetradecadienoyl-CoA + CoA => acetyl-CoA + cis,cis-3,6-dodecadienoyl-CoA in the mitochondria. MAR03287 (EC 2.3.1.16, 1.1.1.211), encoded by HADHA and HADHB and ACAA2.
- cis,cis-3,6-dodecadienoyl-CoA => trans,cis-lauro-2,6-dienoyl-CoA in the mitochondria. MAR03288 (EC 5.3.3.8, 5.3.3.-), encoded by ECH1 or ECI1 or ECI2 or EHHADH. PMID 10407780. KEGG R04756; MetaNetX MNXR109096.
- H2O + trans,cis-lauro-2,6-dienoyl-CoA => (3S)-3-hydroxydodec-cis-6-enoyl-CoA in the mitochondria. MAR03290 (EC 4.2.1.17), encoded by HADHA and EHHADH and ECHS1. PMID 9920399, 10407780, 7923814, 9568246. MetaNetX MNXR125225.
- (3S)-3-hydroxydodec-cis-6-enoyl-CoA + NAD+ => 3-oxolaur-6-cis-enoyl-CoA + H+ + NADH in the mitochondria. MAR03292 (EC 1.1.1.35, 1.1.1.211), encoded by HSD17B10 and HADHA and HADH.
- 3-oxolaur-6-cis-enoyl-CoA + CoA => 4-cis-decenoyl-CoA + acetyl-CoA in the mitochondria. MAR03293 (EC 2.3.1.16, 1.1.1.211), encoded by HADHA and HADHB and ACAA2. PMID 7923814, 9920399, 10407780, 9568246.
- 4-cis-decenoyl-CoA + FAD => 2-trans-4-cis-decadienoyl-CoA + FADH2 in the mitochondria. MAR03294 (EC 1.3.8.7, 1.3.8.8, 1.3.8.9, 1.3.99.-), encoded by ACADVL or ACADL or ACADM or ACAD9. PMID 8973539, 10407780, 11356167. Closed in the default model.
- 2-trans-4-cis-decadienoyl-CoA + H+ + NADH => NAD+ + trans-3-decenoyl-CoA in the mitochondria. MAR03296 (EC 1.3.1.34), encoded by DECR1 or DECR2. PMID 7775433, 11356164. MetaNetX MNXR124610. Closed in the default model.
- (2E)-decenoyl-CoA <=> trans-3-decenoyl-CoA in the mitochondria. MAR03298 (EC 5.3.3.8), encoded by ECI1 or ECI2. PMID 11356164, 7775433. MetaNetX MNXR118942.

Genes: ACADVL, ACADL, ACADM, ACAD9, HADHA, EHHADH, ECHS1, HSD17B10, HADH, HADHB, ACAA2, ECH1, ECI1, ECI2, DECR1, DECR2

Subsystem: Beta oxidation of di-unsaturated fatty acids (n-6) (mitochondrial)